Organism: Escherichia sp. 1_1_43
Category: Metabolite Pathway / Metabolic
Propagated by homology from SMP0000959

Description:
The metabolism of pyrimidines begins with L-glutamine interacting with water molecule and a hydrogen carbonate through an ATP driven carbamoyl phosphate synthetase resulting in a hydrogen ion, an ADP, a phosphate, an L-glutamic acid and a carbamoyl phosphate. The latter compound interacts with an L-aspartic acid through a aspartate transcarbamylase resulting in a phosphate, a hydrogen ion and a N-carbamoyl-L-aspartate. The latter compound interacts with a hydrogen ion through a dihydroorotase resulting in the release of a water molecule and a 4,5-dihydroorotic acid. This compound interacts with an ubiquinone-1 through a dihydroorotate dehydrogenase, type 2 resulting in a release of an ubiquinol-1 and an orotic acid. The orotic acid then interacts with a phosphoribosyl pyrophosphate through a orotate phosphoribosyltransferase resulting in a pyrophosphate and an orotidylic acid. The latter compound then interacts with a hydrogen ion through an orotidine-5 '-phosphate decarboxylase, resulting in an release of carbon dioxide and an Uridine 5' monophosphate. The Uridine 5' monophosphate process to get phosphorylated by an ATP driven UMP kinase resulting in the release of an ADP and an Uridine 5--diphosphate. Uridine 5-diphosphate can be metabolized in multiple ways in order to produce a Deoxyuridine triphosphate. 1.-Uridine 5-diphosphate interacts with a reduced thioredoxin through a ribonucleoside diphosphate reductase 1 resulting in the release of a water molecule and an oxidized thioredoxin and an dUDP. The dUDP is then phosphorylated by an ATP through a nucleoside diphosphate kinase resulting in the release of an ADP and a DeoxyUridine triphosphate. 2.-Uridine 5-diphosphate interacts with a reduced NrdH glutaredoxin-like protein through a Ribonucleoside-diphosphate reductase 1 resulting in a release of a water molecule, an oxidized NrdH glutaredoxin-like protein and a dUDP. The dUDP is then phosphorylated by an ATP through a nucleoside diphosphate kinase resulting in the release of an ADP and a DeoxyUridine triphosphate. 3.-Uridine 5-diphosphate is phosphorylated by an ATP-driven nucleoside diphosphate kinase resulting in an ADP and an Uridinetriphosphate. The latter compound interacts with a reduced flavodoxin through ribonucleoside-triphosphate reductase resulting in the release of an oxidized flavodoxin, a water molecule and a Deoxyuridine triphosphate 4.-Uridine 5-diphosphate is phosphorylated by an ATP-driven nucleoside diphosphate kinase resulting in an ADP and an Uridinetriphosphate The uridine triphosphate interacts with a L-glutamine and a water molecule through an ATP driven CTP synthase resulting in an ADP, a phosphate, a hydrogen ion, an L-glutamic acid and a cytidine triphosphate. The cytidine triphosphate interacts with a reduced flavodoxin through a ribonucleoside-triphosphate reductase resulting in the release of a water molecule, an oxidized flavodoxin and a dCTP. The dCTP interacts with a water molecule and a hydrogen ion through a dCTP deaminase resulting in a release of an ammonium molecule and a Deoxyuridine triphosphate. 5.-Uridine 5-diphosphate is phosphorylated by an ATP-driven nucleoside diphosphate kinase resulting in an ADP and an Uridinetriphosphate The uridine triphosphate interacts with a L-glutamine and a water molecule through an ATP driven CTP synthase resulting in an ADP, a phosphate, a hydrogen ion, an L-glutamic acid and a cytidine triphosphate. The cytidine triphosphate then interacts spontaneously with a water molecule resulting in the release of a phosphate, a hydrogen ion and a CDP. The CDP then interacts with a reduced NrdH glutaredoxin-like protein through a ribonucleoside-diphosphate reductase 2 resulting in the release of a water molecule, an oxidized NrdH glutaredoxin-like protein and a dCDP. The dCDP is then phosphorylated through an ATP driven nucleoside diphosphate kinase resulting in an ADP and a dCTP. The dCTP interacts with a water molecule and a hydrogen ion through a dCTP deaminase resulting in a release of an ammonium molecule and a Deoxyuridine triphosphate. 6.-Uridine 5-diphosphate is phosphorylated by an ATP-driven nucleoside diphosphate kinase resulting in an ADP and an Uridinetriphosphate The uridine triphosphate interacts with a L-glutamine and a water molecule through an ATP driven CTP synthase resulting in an ADP, a phosphate, a hydrogen ion, an L-glutamic acid and a cytidine triphosphate. The cytidine triphosphate then interacts spontaneously with a water molecule resulting in the release of a phosphate, a hydrogen ion and a CDP. The CDP interacts with a reduced thioredoxin through a ribonucleoside diphosphate reductase 1 resulting in a release of a water molecule, an oxidized thioredoxin and a dCDP. The dCDP is then phosphorylated through an ATP driven nucleoside diphosphate kinase resulting in an ADP and a dCTP. The dCTP interacts with a water molecule and a hydrogen ion through a dCTP deaminase resulting in a release of an ammonium molecule and a Deoxyuridine triphosphate. The deoxyuridine triphosphate then interacts with a water molecule through a nucleoside triphosphate pyrophosphohydrolase resulting in a release of a hydrogen ion, a phosphate and a dUMP. The dUMP then interacts with a methenyltetrahydrofolate through a thymidylate synthase resulting in a dihydrofolic acid and a 5-thymidylic acid. Then 5-thymidylic acid is then phosphorylated through a nucleoside diphosphate kinase resulting in the release of an ADP and thymidine 5'-triphosphate.

Pathway: Pyrimidine Metabolism (SMP0448933)